Glycolysis / Gluconeogenesis in Psychrobacter sp.
Subsystem of Psychrobacter_sp__S18_bc14__testmultiplegenomes_RAST_fbamodel_SEED_model (TheMEMOLab/SalmonMicrobialGenomeAtlas_SMGA), a genome-scale metabolic model of Psychrobacter sp.. It holds 17 reactions and 30 genes.
The model file names no subsystems; reactions are grouped by the subsystem or pathway that their identifiers have in BiGG, VMH, KEGG or MetaCyc, so a group may be only a fragment of its pathway.

reaction | equation | compartment | EC | gene rule | PMID
rxn02380_c0: beta-D-Glucose 6-phosphate ketol-isomerase | beta-D-Glucose 6-phosphate ⇌ D-fructose-6-phosphate | cytosol_0 | 5.3.1.9 | Psychrobacter_sp._S18_bc14__testmultiplegenomes.RAST.CDS.2527 | -
rxn00499_c0: (S)-Lactate:NAD+ oxidoreductase | NAD + L-Lactate ⇌ NADH + Pyruvate + H+ | cytosol_0 | 1.1.1.27 | Psychrobacter_sp._S18_bc14__testmultiplegenomes.RAST.CDS.1492 | -
rxn00011_c0: pyruvate thiamin diphosphate acetaldehydetransferase decarboxylating | Pyruvate + TPP + H+ → CO2 + 2-Hydroxyethyl-ThPP | cytosol_0 | 1.2.4.1, 2.2.1.6, 4.1.1.1 | ((Psychrobacter_sp._S18_bc14__testmultiplegenomes.RAST.CDS.3165 or Psychrobacter_sp._S18_bc14__testmultiplegenomes.RAST.CDS.677) and Psychrobacter_sp._S18_bc14__testmultiplegenomes.RAST.CDS.3166) or Psychrobacter_sp._S18_bc14__testmultiplegenomes.RAST.CDS.230 or (Psychrobacter_sp._S18_bc14__testmultiplegenomes.RAST.CDS.996 or Psychrobacter_sp._S18_bc14__testmultiplegenomes.RAST.CDS.995) | -
rxn02342_c0: 2-(alpha-Hydroxyethyl)thiamine diphosphate:lipoamide | Lipoamide + 2-Hydroxyethyl-ThPP → TPP + S-Acetyldihydrolipoamide | cytosol_0 | 1.2.4.1 | Psychrobacter_sp._S18_bc14__testmultiplegenomes.RAST.CDS.995 or Psychrobacter_sp._S18_bc14__testmultiplegenomes.RAST.CDS.996 | -
rxn01871_c0: acetyl-CoA:enzyme N6-(dihydrolipoyl)lysine S-acetyltransferase | CoA + S-Acetyldihydrolipoamide → Acetyl-CoA + Dihydrolipoamide | cytosol_0 | 2.3.1.12 | Psychrobacter_sp._S18_bc14__testmultiplegenomes.RAST.CDS.994 | -
rxn00544_c0: rxn00544 | 2-Hydroxyethyl-ThPP → TPP + Acetaldehyde | cytosol_0 | 4.1.1.1 | Psychrobacter_sp._S18_bc14__testmultiplegenomes.RAST.CDS.230 | -
rxn00506_c0: Acetaldehyde:NAD+ oxidoreductase | H2O + NAD + Acetaldehyde → NADH + Acetate + 2 H+ | cytosol_0 | 1.2.1.3, 1.2.1.5 | Psychrobacter_sp._S18_bc14__testmultiplegenomes.RAST.CDS.932 or Psychrobacter_sp._S18_bc14__testmultiplegenomes.RAST.CDS.241 or Psychrobacter_sp._S18_bc14__testmultiplegenomes.RAST.CDS.1432 or Psychrobacter_sp._S18_bc14__testmultiplegenomes.RAST.CDS.354 or Psychrobacter_sp._S18_bc14__testmultiplegenomes.RAST.CDS.355 | -
rxn00175_c0: Acetate:CoA ligase (AMP-forming) | ATP + CoA + Acetate → PPi + AMP + Acetyl-CoA + H+ | cytosol_0 | 6.2.1.1 | (Psychrobacter_sp._S18_bc14__testmultiplegenomes.RAST.CDS.158 or Psychrobacter_sp._S18_bc14__testmultiplegenomes.RAST.CDS.157) or (Psychrobacter_sp._S18_bc14__testmultiplegenomes.RAST.CDS.2669 or Psychrobacter_sp._S18_bc14__testmultiplegenomes.RAST.CDS.2667 or Psychrobacter_sp._S18_bc14__testmultiplegenomes.RAST.CDS.2668) | -
rxn00543_c0: Ethanol:NAD+ oxidoreductase | NAD + Ethanol ⇌ NADH + H+ + Acetaldehyde | cytosol_0 | 1.1.1.1, 1.1.1.71 | Psychrobacter_sp._S18_bc14__testmultiplegenomes.RAST.CDS.224 or Psychrobacter_sp._S18_bc14__testmultiplegenomes.RAST.CDS.506 | -
rxn00507_c0: Acetaldehyde:NADP+ oxidoreductase | H2O + NADP + Acetaldehyde → NADPH + Acetate + 2 H+ | cytosol_0 | 1.2.1.3, 1.2.1.4, 1.2.1.5 | Psychrobacter_sp._S18_bc14__testmultiplegenomes.RAST.CDS.206 or Psychrobacter_sp._S18_bc14__testmultiplegenomes.RAST.CDS.2139 | -
rxn01106_c0: 2-Phospho-D-glycerate 2,3-phosphomutase | 2-Phospho-D-glycerate ⇌ 3-Phosphoglycerate | cytosol_0 | 5.4.2.1, 5.4.2.11, 5.4.2.12 | Psychrobacter_sp._S18_bc14__testmultiplegenomes.RAST.CDS.3488 | -
rxn01100_c0: ATP:3-phospho-D-glycerate 1-phosphotransferase | ATP + 3-Phosphoglycerate ⇌ ADP + 1,3-Bisphospho-D-glycerate | cytosol_0 | 2.7.2.3 | Psychrobacter_sp._S18_bc14__testmultiplegenomes.RAST.CDS.3499 | -
rxn00781_c0: D-Glyceraldehyde-3-phosphate:NAD+ oxidoreductase(phosphorylating) | NAD + Phosphate + Glyceraldehyde3-phosphate ⇌ NADH + H+ + 1,3-Bisphospho-D-glycerate | cytosol_0 | 1.2.1.12, 1.2.1.59 | Psychrobacter_sp._S18_bc14__testmultiplegenomes.RAST.CDS.1430 | -
rxn00782_c0: D-Glyceraldehyde-3-phosphate:NADP+ oxidoreductase(phosphorylating) | NADPH + H+ + 1,3-Bisphospho-D-glycerate → NADP + Phosphate + Glyceraldehyde3-phosphate | cytosol_0 | 1.2.1.13, 1.2.1.59 | Psychrobacter_sp._S18_bc14__testmultiplegenomes.RAST.CDS.1287 | -
rxn00747_c0: D glyceraldehyde 3 phosphate aldose ketose isomerase | Glyceraldehyde3-phosphate ⇌ Glycerone-phosphate | cytosol_0 | 5.3.1.1 | Psychrobacter_sp._S18_bc14__testmultiplegenomes.RAST.CDS.2434 | -
rxn00459_c0: 2 phospho D glycerate hydro lyase phosphoenolpyruvate forming | 2-Phospho-D-glycerate ⇌ H2O + Phosphoenolpyruvate | cytosol_0 | 4.2.1.11 | Psychrobacter_sp._S18_bc14__testmultiplegenomes.RAST.CDS.1469 or Psychrobacter_sp._S18_bc14__testmultiplegenomes.RAST.CDS.1470 | -
rxn00704_c0: alpha-D-Glucose 1-phosphate 1,6-phosphomutase | D-glucose-6-phosphate → Glucose-1-phosphate | cytosol_0 | 5.4.2.2, 5.4.2.5 | unknown gene | -

Genes: Psychrobacter_sp._S18_bc14__testmultiplegenomes.RAST.CDS.995, Psychrobacter_sp._S18_bc14__testmultiplegenomes.RAST.CDS.996, Psychrobacter_sp._S18_bc14__testmultiplegenomes.RAST.CDS.230, Psychrobacter_sp._S18_bc14__testmultiplegenomes.RAST.CDS.1430, Psychrobacter_sp._S18_bc14__testmultiplegenomes.RAST.CDS.932, Psychrobacter_sp._S18_bc14__testmultiplegenomes.RAST.CDS.241, Psychrobacter_sp._S18_bc14__testmultiplegenomes.RAST.CDS.1432, Psychrobacter_sp._S18_bc14__testmultiplegenomes.RAST.CDS.354, Psychrobacter_sp._S18_bc14__testmultiplegenomes.RAST.CDS.355, Psychrobacter_sp._S18_bc14__testmultiplegenomes.RAST.CDS.2527, Psychrobacter_sp._S18_bc14__testmultiplegenomes.RAST.CDS.1492, Psychrobacter_sp._S18_bc14__testmultiplegenomes.RAST.CDS.2434, Psychrobacter_sp._S18_bc14__testmultiplegenomes.RAST.CDS.994, Psychrobacter_sp._S18_bc14__testmultiplegenomes.RAST.CDS.3499, Psychrobacter_sp._S18_bc14__testmultiplegenomes.RAST.CDS.3488, Psychrobacter_sp._S18_bc14__testmultiplegenomes.RAST.CDS.224, Psychrobacter_sp._S18_bc14__testmultiplegenomes.RAST.CDS.506, Psychrobacter_sp._S18_bc14__testmultiplegenomes.RAST.CDS.3165, Psychrobacter_sp._S18_bc14__testmultiplegenomes.RAST.CDS.677, Psychrobacter_sp._S18_bc14__testmultiplegenomes.RAST.CDS.3166, Psychrobacter_sp._S18_bc14__testmultiplegenomes.RAST.CDS.1469, Psychrobacter_sp._S18_bc14__testmultiplegenomes.RAST.CDS.1470, Psychrobacter_sp._S18_bc14__testmultiplegenomes.RAST.CDS.158, Psychrobacter_sp._S18_bc14__testmultiplegenomes.RAST.CDS.157, Psychrobacter_sp._S18_bc14__testmultiplegenomes.RAST.CDS.2669, Psychrobacter_sp._S18_bc14__testmultiplegenomes.RAST.CDS.2667, Psychrobacter_sp._S18_bc14__testmultiplegenomes.RAST.CDS.2668, Psychrobacter_sp._S18_bc14__testmultiplegenomes.RAST.CDS.1287, Psychrobacter_sp._S18_bc14__testmultiplegenomes.RAST.CDS.206, Psychrobacter_sp._S18_bc14__testmultiplegenomes.RAST.CDS.2139